Cysteine Metabolism in an organism or community that the file does not name
Subsystem of P2_C4 (Mvgnu/glyclact), a genome-scale metabolic model of an organism or community that the file does not name. It holds 14 reactions and 33 genes.
The model file names no subsystems; reactions are grouped by the subsystem or pathway that their identifiers have in BiGG, VMH, KEGG or MetaCyc, so a group may be only a fragment of its pathway.

1. Alanyl aminopeptidase (cys-gly), EC 3.4.11.1, 3.4.11.2, 3.4.11.23, 3.4.13.-, 3.4.13.18
   Cys Gly + H2O → L-Cysteine + Glycine  (cytosol)
   Genes: FAMNLECB_00108 or FAMNLECB_00786 or FAMNLECB_01340 or FAMNLECB_01948 or FAMNLECB_02199 or FAMNLECB_03603 or FAMNLECB_03610 or FAMNLECB_03678 or FAMNLECB_03990

2. Cysteine Desulfhydrase, EC 4.4.1.1, 4.4.1.28, 4.4.1.8
   L-Cysteine + H2O → Hydrogen sulfide + Ammonium + Pyruvate  (cytosol)
   Genes: FAMNLECB_02114 or FAMNLECB_04066

3. Cysteine synthase, EC 2.5.1.47, 2.5.1.65
   O-Acetyl-L-serine + Hydrogen sulfide → Acetate + L-Cysteine + H+  (cytosol)
   Genes: FAMNLECB_00670 or FAMNLECB_03714 or FAMNLECB_03719

4. Cysteine desulfurase
   L-Cysteine ⇌ L-Alanine + Sulfur  (cytosol)
   Genes: FAMNLECB_03603

5. Cysteine transaminase, EC 2.6.1.1, 2.6.1.3
   2-Oxoglutarate + L-Cysteine → L-Glutamate + Mercaptopyruvate  (cytosol)
   Genes: FAMNLECB_00112

6. 3-mercaptopyruvate sulfurtransferase, EC 2.8.1.2
   Hydrogen cyanide + Mercaptopyruvate → H+ + Pyruvate + Thiocyanate  (cytosol)
   Genes: FAMNLECB_03613

7. D-cysteine desulfhydrase, EC 4.4.1.15
   D-Cysteine + H2O → Hydrogen sulfide + Ammonium + Pyruvate  (cytosol)
   Genes: FAMNLECB_02652

8. Sulfate adenyltransferase, EC 2.7.7.4
   ATP + GTP + H2O + Sulfate → Adenosine 5'-phosphosulfate + GDP + Phosphate + Diphosphate  (cytosol)
   Genes: FAMNLECB_02333 or (FAMNLECB_02333 and FAMNLECB_02334)

9. Adenylyl-sulfate kinase, EC 2.7.1.25
   Adenosine 5'-phosphosulfate + ATP → ADP + H+ + 3'-Phosphoadenylyl sulfate  (cytosol)
   Genes: FAMNLECB_02335

10. Phosphoadenylyl-sulfate reductase (thioredoxin), EC 1.8.4.8
   3'-Phosphoadenylyl sulfate + Reduced thioredoxin → 2 H+ + Adenosine 3',5'-bisphosphate + Sulfite + Oxidized thioredoxin  (cytosol)
   Genes: FAMNLECB_00615 or FAMNLECB_04489 or (FAMNLECB_02330 and FAMNLECB_03560) or (FAMNLECB_02330 and FAMNLECB_04489)

11. 3',5'-bisphosphate nucleotidase, EC 3.1.3.7, 3.1.3.97
   H2O + Adenosine 3',5'-bisphosphate → AMP + Phosphate  (cytosol)
   Genes: FAMNLECB_01583

12. Sulfite reductase (NADPH2), EC 1.8.1.2
   5 H+ + 3 Nicotinamide adenine dinucleotide phosphate - reduced + Sulfite → 3 H2O + Hydrogen sulfide + 3 Nicotinamide adenine dinucleotide phosphate  (cytosol)
   Genes: FAMNLECB_02328 and FAMNLECB_02329

13. Phosphoadenylyl-sulfate reductase (glutaredoxin), EC 1.8.4.8
   Glutaredoxin (reduced) + 3'-Phosphoadenylyl sulfate → Glutaredoxin (oxidized) + 2 H+ + Adenosine 3',5'-bisphosphate + Sulfite  (cytosol)
   Genes: FAMNLECB_00209 or FAMNLECB_01104 or FAMNLECB_02330 or FAMNLECB_03281 or FAMNLECB_04102 or (FAMNLECB_00209 and FAMNLECB_02330) or (FAMNLECB_01104 and FAMNLECB_02330) or (FAMNLECB_02330 and FAMNLECB_03281)

14. Serine O-acetyltransferase, EC 2.3.1.30
   Acetyl-CoA + L-Serine ⇌ O-Acetyl-L-serine + Coenzyme A  (cytosol)
   Genes: FAMNLECB_03077 or FAMNLECB_03284